One subsystem of Opt83332_1_SEED_model, Mycobacterium Tuberculosis H37Rv (wbryant/incognito), a genome-scale metabolic model of Mycobacterium tuberculosis H37Rv: 9 reactions and 7 genes.
The model file names no subsystems; reactions are grouped by the subsystem or pathway that their identifiers have in BiGG, VMH, KEGG or MetaCyc, so a group may be only a fragment of its pathway.

1. (R)-2,3-Dihydroxy-3-methylpentanoate hydro-lyase, EC 4.2.1.9
   2,3-Dihydroxy-3-methylvalerate -> 3MOP + H2O  (cytosol)
   Genes: ilvD

2. 3-Isopropylmalate hydro-lyase, EC 4.2.1.33
   3-Isopropylmalate <-> 2-Isopropylmaleate + H2O  (cytosol)
   Genes: leuD and leuC

3. 2-Isopropylmalate hydro-lyase, EC 4.2.1.33
   2-Isopropylmalate <-> 2-Isopropylmaleate + H2O  (cytosol)
   Genes: leuD and leuC

4. (R)-2,3-Dihydroxy-3-methylbutanoate:NADP+ oxidoreductase, EC 1.1.1.86
   NADP + 2,3-Dihydroxy-isovalerate <-> H+ + 2-Oxo-3-hydroxyisovalerate + NADPH  (cytosol)
   Genes: ilvC

5. (S)-2-Aceto-2-hydroxybutanoate:NADP+ oxidoreductase (isomerizing), EC 5.4.99.3
   2-Aceto-2-hydroxybutanoate <-> (R)-3-Hydroxy-3-methyl-2-oxopentanoate  (cytosol)
   Genes: ilvC

6. (R)-2,3-Dihydroxy-3-methylpentanoate:NADP+ oxidoreductase, EC 1.1.1.86
   NADP + 2,3-Dihydroxy-3-methylvalerate <-> H+ + (R)-3-Hydroxy-3-methyl-2-oxopentanoate + NADPH  (cytosol)
   Genes: ilvC

7. 3-Isopropylmalate:NAD+ oxidoreductase, EC 1.1.1.85
   NAD + 3-Isopropylmalate <-> 2-isopropyl-3-oxosuccinate + H+ + NADH  (cytosol)
   Genes: leuB

8. 2-Oxo-4-methyl-3-carboxypentanoate decarboxylation
   2-isopropyl-3-oxosuccinate + H+ -> CO2 + 4MOP  (cytosol)
   Genes: 0000000.0.peg.0

9. 3-Carboxy-3-hydroxy-4-methylpentanoate 3-methyl-2-oxobutanoate-lyase, EC 4.1.3.12
   3-Methyl-2-oxobutanoate + H2O + Acetyl-CoA -> H+ + 2-Isopropylmalate + CoA  (cytosol)
   Genes: leuA

Subsystem: Valine, leucine and isoleucine biosynthesis